# Nitrogen cycle - Hydrogenophaga taeniospiralis
KEGG pathway htn01310
Organism: Hydrogenophaga taeniospiralis (Prokaryotes > Bacteria > Betaproteobacteria > Hydrogenophaga)
The steps and any description are KEGG's general ones. This genome's genes are matched to them by orthology.
Class: Pathway map

Denitrification, nitrate => nitrogen (module M00529, complete in this genome)
1) Nitrate => Nitrite. Nitrite + Acceptor + H2O <=> Nitrate + Reduced acceptor (R00798, EC 1.7.99.-). Catalysed by nitrate reductase / nitrite oxidoreductase, alpha subunit: KI616_25675; nitrate reductase / nitrite oxidoreductase, beta subunit: narH (KI616_25670); assimilatory nitrate reductase catalytic subunit: KI616_19070; nitrate reductase gamma subunit: narI (KI616_25660).
2) Nitrite => Nitric oxide. Nitric oxide + H2O + Ferricytochrome c <=> Nitrite + Ferrocytochrome c + H+ (R00783, EC 1.7.2.1). Catalysed by nitrite reductase (NO-forming) / hydroxylamine reductase: KI616_18955. Alternatively: Nitric oxide + H2O + Oxidized azurin <=> Nitrite + Reduced azurin + H+ (R00785, EC 1.7.2.1). Catalysed by nitrite reductase (NO-forming) / hydroxylamine reductase: KI616_18955.
3) Nitric oxide => Nitrous oxide. 2 Nitric oxide + 2 Ferrocytochrome c + 2 H+ <=> Nitrous oxide + 2 Ferricytochrome c + H2O (R00294, EC 1.7.2.5). Catalysed by nitric oxide reductase subunit C: KI616_25755; nitric oxide reductase subunit B: KI616_25760.
4) Nitrous oxide => Nitrogen. Nitrogen + 2 Ferricytochrome c + H2O <=> Nitrous oxide + 2 Ferrocytochrome c + 2 H+ (R02804, EC 1.7.2.4). Catalysed by nitrous-oxide reductase: KI616_09360.

Dissimilatory nitrate reduction, nitrate => ammonia (module M00530, partly present)
1) Nitrate => Nitrite. Reaction R00798 (KI616_25675, narH, KI616_19070, narI), as in step 1 of module M00529. Alternatively: Nitrate + Hydroquinone <=> Nitrite + Quinone + H2O (R09497, EC 1.7.5.1). Catalysed by nitrate reductase / nitrite oxidoreductase, alpha subunit: KI616_25675; nitrate reductase / nitrite oxidoreductase, beta subunit: narH; nitrate reductase gamma subunit: narI.
2) Nitrite => Ammonia. Ammonia + 3 NAD+ + 2 H2O <=> Nitrite + 3 NADH + 3 H+ (R00787, EC 1.7.1.4). Catalysed by nitrite reductase [NAD(P)H] small subunit: nirD (KI616_19065); nitrite reductase [NAD(P)H] large subunit: nirB (KI616_19060).

Further reactions
- Nitrogen => Ammonia. 16 ATP + Nitrogen + 8 Reduced ferredoxin + 8 H+ + 16 H2O <=> 16 Orthophosphate + 16 ADP + 8 Oxidized ferredoxin + 2 Ammonia + Hydrogen (R05185, EC 1.18.6.1). Catalysed by nitrogenase molybdenum-iron protein alpha chain: nifD (KI616_08045); nitrogenase iron protein NifH: nifH (KI616_08040); nitrogenase molybdenum-iron protein beta chain: nifK (KI616_08050).

Modules complete in this genome
- Denitrification, nitrate => nitrogen (M00529)
- Assimilatory nitrate reduction, nitrate => ammonia (M00531)
- Nitrogen fixation, nitrogen => ammonia (M00175)
